# Metabolic pathways - Rhipicephalus microplus (southern cattle tick) (part 2 of 10)
KEGG pathway rmp01100
Organism: Rhipicephalus microplus (southern cattle tick) (Eukaryotes > Animals > other Arthropods > Chelicerates)
Derived from the reference map by orthology, which does not show that the pathway is active here.

## Pentose phosphate pathway (Pentose phosphate cycle) (module M00004, complete in this genome)
Step 3: 6-Phospho-D-gluconate <=> D-Ribulose 5-phosphate. 6-Phospho-D-gluconate + NADP+ <=> D-Ribulose 5-phosphate + CO2 + NADPH + H+ (R01528, EC 1.1.1.44). Catalysed by 6-phosphogluconate dehydrogenase: Pgd (119175604). Alternatively: 6-Phospho-D-gluconate + NAD+ <=> D-Ribulose 5-phosphate + CO2 + NADH + H+ (R10221, EC 1.1.1.343). Catalysed by 6-phosphogluconate dehydrogenase: Pgd.
Step 4: D-Ribulose 5-phosphate <=> D-Xylulose 5-phosphate (R01529, EC 5.1.3.1). Catalysed by ribulose-phosphate 3-epimerase: Rpe (119172403).
Step 5: From the product of step 3: D-Ribulose 5-phosphate <=> D-Ribose 5-phosphate. D-Ribose 5-phosphate <=> D-Ribulose 5-phosphate (R01056, EC 5.3.1.6). Catalysed by ribose 5-phosphate isomerase A: Rpi (119176203).
Step 6: D-Ribose 5-phosphate + D-Xylulose 5-phosphate <=> Sedoheptulose 7-phosphate + D-Glyceraldehyde 3-phosphate. Sedoheptulose 7-phosphate + D-Glyceraldehyde 3-phosphate <=> D-Ribose 5-phosphate + D-Xylulose 5-phosphate (R01641, EC 2.2.1.1). Catalysed by transketolase: 119174528.
Step 7: Sedoheptulose 7-phosphate + D-Glyceraldehyde 3-phosphate <=> D-Erythrose 4-phosphate + D-Fructose 6-phosphate (R08575, EC 2.2.1.2). Catalysed by transaldolase: Taldo (119164582).
Step 8: D-Erythrose 4-phosphate + D-Xylulose 5-phosphate <=> D-Fructose 6-phosphate + D-Glyceraldehyde 3-phosphate. D-Fructose 6-phosphate + D-Glyceraldehyde 3-phosphate <=> D-Erythrose 4-phosphate + D-Xylulose 5-phosphate (R01067, EC 2.2.1.1). Catalysed by transketolase: 119174528.
Step 9: D-Fructose 6-phosphate <=> alpha-D-Glucose 6-phosphate. alpha-D-Glucose 6-phosphate <=> D-Fructose 6-phosphate (R13199, EC 5.3.1.9). Catalysed by glucose-6-phosphate isomerase: Pgi (119176347).
Step 10: alpha-D-Glucose 6-phosphate <=> beta-D-Glucose 6-phosphate (R02739, EC 5.1.3.15, 5.3.1.9). Catalysed by glucose-6-phosphate 1-epimerase: 119167676, 119180580; glucose-6-phosphate isomerase: Pgi.

## Glycolysis (Embden-Meyerhof pathway), glucose => pyruvate (module M00001, complete in this genome)
Step 1: alpha-D-Glucose <=> alpha-D-Glucose 6-phosphate. ATP + alpha-D-Glucose <=> ADP + alpha-D-Glucose 6-phosphate (R01786, EC 2.7.1.1). Catalysed by hexokinase: 119174351, Hex-A (119175891). Alternatively: alpha-D-Glucose + ADP <=> alpha-D-Glucose 6-phosphate + AMP (R09085, EC 2.7.1.147). Catalysed by ADP-dependent glucokinase: 119164142.
Step 2: alpha-D-Glucose 6-phosphate <=> D-Fructose 6-phosphate. Reaction R13199 (Pgi), as in step 9 of module M00004.
Step 3: D-Fructose 6-phosphate <=> D-Fructose 1,6-bisphosphate. ATP + D-Fructose 6-phosphate <=> ADP + D-Fructose 1,6-bisphosphate (R00756, EC 2.7.1.11). Catalysed by 6-phosphofructokinase 1: Pfk (119169688).
Step 4: D-Fructose 1,6-bisphosphate <=> Glycerone phosphate + D-Glyceraldehyde 3-phosphate (R01068, EC 4.1.2.13). Catalysed by fructose-bisphosphate aldolase, class I: Ald1 (119176078).
Step 5: Glycerone phosphate <=> D-Glyceraldehyde 3-phosphate. D-Glyceraldehyde 3-phosphate <=> Glycerone phosphate (R01015, EC 5.3.1.1). Catalysed by triosephosphate isomerase (TIM): Tpi (119182884).
Step 6: D-Glyceraldehyde 3-phosphate <=> 3-Phospho-D-glyceroyl phosphate. D-Glyceraldehyde 3-phosphate + Orthophosphate + NAD+ <=> 3-Phospho-D-glyceroyl phosphate + NADH + H+ (R01061, EC 1.2.1.12). Catalysed by glyceraldehyde 3-phosphate dehydrogenase (phosphorylating): 119171911.
Step 7: 3-Phospho-D-glyceroyl phosphate <=> 3-Phospho-D-glycerate. ATP + 3-Phospho-D-glycerate <=> ADP + 3-Phospho-D-glyceroyl phosphate (R01512, EC 2.7.2.3). Catalysed by phosphoglycerate kinase: Pgk (119170234).
Step 8: 3-Phospho-D-glycerate <=> 2-Phospho-D-glycerate. 2-Phospho-D-glycerate <=> 3-Phospho-D-glycerate (R01518, EC 5.4.2.12). Catalysed by 2,3-bisphosphoglycerate-independent phosphoglycerate mutase: 119172891.
Step 9: 2-Phospho-D-glycerate <=> Phosphoenolpyruvate. 2-Phospho-D-glycerate <=> Phosphoenolpyruvate + H2O (R00658, EC 4.2.1.11). Catalysed by enolase 1/2/3: Eno (119176324).
Step 10: Phosphoenolpyruvate <=> Pyruvate. ATP + Pyruvate <=> ADP + Phosphoenolpyruvate (R00200, EC 2.7.1.40). Catalysed by pyruvate kinase: 119172236.

## O-glycan biosynthesis, mannose type (core M3) (module M00872, complete in this genome)
Step 1: Dolichyl phosphate D-mannose + [Protein]-L-serine <=> (Man)1 (Ser/Thr)1. Dolichyl phosphate D-mannose + [Protein]-L-serine <=> Dolichyl phosphate + G13027 (R07620, EC 2.4.1.109). Catalysed by dolichyl-phosphate-mannose-protein mannosyltransferase: rt (119161620), tw (119168492), 119182720.
Step 2: (Man)1 (Ser/Thr)1 <=> (GlcNAc)1 (Man)1 (Ser/Thr)1. UDP-N-acetyl-D-glucosamine + G13027 <=> UDP + G13087 (R11407, EC 2.4.1.312). Catalysed by protein O-mannose beta-1,4-N-acetylglucosaminyltransferase: 119175912.
Step 3: (GlcNAc)1 (Man)1 (Ser/Thr)1 <=> O-mannose core M3. G13087 + UDP-N-acetyl-D-galactosamine <=> O-mannose core M3 + UDP (R12292, EC 2.4.1.313). Catalysed by beta-1,3-N-acetylgalactosaminyltransferase 2: 119178637.
Step 4: O-mannose core M3 <=> Phospho-core M3. O-mannose core M3 + ATP <=> Phospho-core M3 + ADP (R12293, EC 2.7.1.183). Catalysed by glycoprotein-mannosyl O6-kinase: 119175867.
Step 5: New starting compound: CTP + D-Ribitol 5-phosphate <=> CDP-ribitol. CTP + D-Ribitol 5-phosphate <=> Diphosphate + CDP-ribitol (R02921, EC 2.7.7.40). Catalysed by D-ribitol-5-phosphate cytidylyltransferase: 119176003.
Step 6: CDP-ribitol + Phospho-core M3 <=> (GalNAc)1 (GlcNAc)1 (Man)1 (Rib-ol)1 (P)2 (Ser/Thr)1. Phospho-core M3 + CDP-ribitol <=> G13093 + CMP (R12294, EC 2.7.8.-). Catalysed by fukutin: 119180808.
Step 7: (GalNAc)1 (GlcNAc)1 (Man)1 (Rib-ol)1 (P)2 (Ser/Thr)1 <=> (GalNAc)1 (GlcNAc)1 (Man)1 (Rib-ol)2 (P)3 (Ser/Thr)1. G13093 + CDP-ribitol <=> G13094 + CMP (R12295, EC 2.7.8.-). Catalysed by fukutin-related protein: 119188307.
Step 8: (GalNAc)1 (GlcNAc)1 (Man)1 (Rib-ol)2 (P)3 (Ser/Thr)1 <=> (GalNAc)1 (GlcNAc)1 (Man)1 (Rib-ol)2 (Xyl)1 (P)3 (Ser/Thr)1. UDP-D-xylose + G13094 <=> UDP + G13095 (R12244, EC 2.4.2.61). Catalysed by alpha-dystroglycan beta1,4-xylosyltransferase: 119163079.
Step 9: (GalNAc)1 (GlcNAc)1 (Man)1 (Rib-ol)2 (Xyl)1 (P)3 (Ser/Thr)1 <=> (GalNAc)1 (GlcA)1 (GlcNAc)1 (Man)1 (Rib-ol)2 (Xyl)1 (P)3 (Ser/Thr)1. G13095 + UDP-D-glucuronate <=> G13096 + UDP (R12296, EC 2.4.1.-). Catalysed by beta-1,4-glucuronyltransferase 1: 119160098, 119167161, 119177424.
Step 10: (GalNAc)1 (GlcA)1 (GlcNAc)1 (Man)1 (Rib-ol)2 (Xyl)1 (P)3 (Ser/Thr)1 <=> (GalNAc)1 (GlcA)1 (GlcNAc)1 (Man)1 (Rib-ol)2 (Xyl)2 (P)3 (Ser/Thr)1. G13096 + UDP-D-xylose <=> G13097 + UDP (R12297, EC 2.4.2.-). Catalysed by glycosyltransferase-like protein LARGE: 119179882.
Step 11: (GalNAc)1 (GlcA)1 (GlcNAc)1 (Man)1 (Rib-ol)2 (Xyl)2 (P)3 (Ser/Thr)1 <=> (GalNAc)1 (GlcA)2 (GlcNAc)1 (Man)1 (Rib-ol)2 (Xyl)2 (P)3 (Ser/Thr)1. G13097 + UDP-D-glucuronate <=> G13098 + UDP (R12298, EC 2.4.1.-). Catalysed by glycosyltransferase-like protein LARGE: 119179882.

## De novo purine biosynthesis, PRPP + glutamine => IMP (module M00048, complete in this genome)
Step 1: 5-Phospho-alpha-D-ribose 1-diphosphate + L-Glutamine <=> 5-Phosphoribosylamine. 5-Phosphoribosylamine + Diphosphate + L-Glutamate <=> L-Glutamine + 5-Phospho-alpha-D-ribose 1-diphosphate + H2O (R01072, EC 2.4.2.14). Catalysed by amidophosphoribosyltransferase: 119170041.
Step 2: 5-Phosphoribosylamine <=> 5'-Phosphoribosylglycinamide. ATP + 5-Phosphoribosylamine + Glycine <=> ADP + Orthophosphate + 5'-Phosphoribosylglycinamide (R04144, EC 6.3.4.13). Catalysed by phosphoribosylamine--glycine ligase / phosphoribosylglycinamide formyltransferase / phosphoribosylformylglycinamidine cyclo-ligase: Gart (119163965).
Step 3: 5'-Phosphoribosylglycinamide <=> 5'-Phosphoribosyl-N-formylglycinamide. 10-Formyltetrahydrofolate + 5'-Phosphoribosylglycinamide <=> Tetrahydrofolate + 5'-Phosphoribosyl-N-formylglycinamide (R04325, EC 2.1.2.2). Catalysed by phosphoribosylamine--glycine ligase / phosphoribosylglycinamide formyltransferase / phosphoribosylformylglycinamidine cyclo-ligase: Gart.
Step 4: 5'-Phosphoribosyl-N-formylglycinamide <=> 2-(Formamido)-N1-(5'-phosphoribosyl)acetamidine. ATP + 5'-Phosphoribosyl-N-formylglycinamide + L-Glutamine + H2O <=> ADP + Orthophosphate + 2-(Formamido)-N1-(5'-phosphoribosyl)acetamidine + L-Glutamate (R04463, EC 6.3.5.3). Catalysed by phosphoribosylformylglycinamidine synthase: Pfas (119170166).
Step 5: 2-(Formamido)-N1-(5'-phosphoribosyl)acetamidine <=> Aminoimidazole ribotide. ATP + 2-(Formamido)-N1-(5'-phosphoribosyl)acetamidine <=> ADP + Orthophosphate + Aminoimidazole ribotide (R04208, EC 6.3.3.1). Catalysed by phosphoribosylamine--glycine ligase / phosphoribosylglycinamide formyltransferase / phosphoribosylformylglycinamidine cyclo-ligase: Gart.
Step 6: Aminoimidazole ribotide <=> 5-Carboxyamino-1-(5-phospho-D-ribosyl)imidazole. Reaction R07404. No gene is listed for this step.
Step 7: 5-Carboxyamino-1-(5-phospho-D-ribosyl)imidazole <=> 1-(5-Phospho-D-ribosyl)-5-amino-4-imidazolecarboxylate. Reaction R07405. No gene is listed for this step.
- Alternative to steps 6-7: Aminoimidazole ribotide <=> 1-(5-Phospho-D-ribosyl)-5-amino-4-imidazolecarboxylate. 1-(5-Phospho-D-ribosyl)-5-amino-4-imidazolecarboxylate <=> Aminoimidazole ribotide + CO2 (R04209, EC 4.1.1.21). Catalysed by phosphoribosylaminoimidazole carboxylase / phosphoribosylaminoimidazole-succinocarboxamide synthase: Paics (119170043).
Step 8: 1-(5-Phospho-D-ribosyl)-5-amino-4-imidazolecarboxylate <=> 1-(5'-Phosphoribosyl)-5-amino-4-(N-succinocarboxamide)-imidazole. ATP + 1-(5-Phospho-D-ribosyl)-5-amino-4-imidazolecarboxylate + L-Aspartate <=> ADP + Orthophosphate + 1-(5'-Phosphoribosyl)-5-amino-4-(N-succinocarboxamide)-imidazole (R04591, EC 6.3.2.6). Catalysed by phosphoribosylaminoimidazole carboxylase / phosphoribosylaminoimidazole-succinocarboxamide synthase: Paics.
Step 9: 1-(5'-Phosphoribosyl)-5-amino-4-(N-succinocarboxamide)-imidazole <=> 1-(5'-Phosphoribosyl)-5-amino-4-imidazolecarboxamide. 1-(5'-Phosphoribosyl)-5-amino-4-(N-succinocarboxamide)-imidazole <=> Fumarate + 1-(5'-Phosphoribosyl)-5-amino-4-imidazolecarboxamide (R04559, EC 4.3.2.2). Catalysed by adenylosuccinate lyase: Adsl (119179530).
Step 10: 1-(5'-Phosphoribosyl)-5-amino-4-imidazolecarboxamide <=> 1-(5'-Phosphoribosyl)-5-formamido-4-imidazolecarboxamide. 10-Formyltetrahydrofolate + 1-(5'-Phosphoribosyl)-5-amino-4-imidazolecarboxamide <=> Tetrahydrofolate + 1-(5'-Phosphoribosyl)-5-formamido-4-imidazolecarboxamide (R04560, EC 2.1.2.3). Catalysed by phosphoribosylaminoimidazolecarboxamide formyltransferase / IMP cyclohydrolase: 119172295.
Step 11: 1-(5'-Phosphoribosyl)-5-formamido-4-imidazolecarboxamide <=> IMP. IMP + H2O <=> 1-(5'-Phosphoribosyl)-5-formamido-4-imidazolecarboxamide (R01127, EC 3.5.4.10). Catalysed by phosphoribosylaminoimidazolecarboxamide formyltransferase / IMP cyclohydrolase: 119172295.

## Methionine salvage pathway (module M00034, complete in this genome)
Step 1: L-Methionine <=> S-Adenosyl-L-methionine. Orthophosphate + Diphosphate + S-Adenosyl-L-methionine <=> ATP + L-Methionine + H2O (R00177, EC 2.5.1.6). Catalysed by S-adenosylmethionine synthetase: 119170062, 119187445, 119187449.
Step 2: S-Adenosyl-L-methionine <=> S-Adenosylmethioninamine. S-Adenosyl-L-methionine + H+ <=> S-Adenosylmethioninamine + CO2 (R00178, EC 4.1.1.50). Catalysed by S-adenosylmethionine decarboxylase: SamDC (119174069).
Step 3: S-Adenosylmethioninamine <=> 5'-Methylthioadenosine. S-Adenosylmethioninamine + Putrescine <=> 5'-Methylthioadenosine + Spermidine (R01920, EC 2.5.1.16). Catalysed by spermidine synthase: SpdS (119171924).
Step 4: 5'-Methylthioadenosine <=> 5-Methylthio-D-ribose. Reaction R01401. No gene is listed for this step.
Step 5: 5-Methylthio-D-ribose <=> S-Methyl-5-thio-D-ribose 1-phosphate. Reaction R04143. No gene is listed for this step.
- Alternative to steps 4-5: 5'-Methylthioadenosine <=> S-Methyl-5-thio-D-ribose 1-phosphate. 5'-Methylthioadenosine + Orthophosphate <=> Adenine + S-Methyl-5-thio-D-ribose 1-phosphate (R01402, EC 2.4.2.28). Catalysed by 5'-methylthioadenosine phosphorylase: 119181264.
Step 6: S-Methyl-5-thio-D-ribose 1-phosphate <=> S-Methyl-5-thio-D-ribulose 1-phosphate (R04420, EC 5.3.1.23). Catalysed by methylthioribose-1-phosphate isomerase: 119166781.
Step 7: S-Methyl-5-thio-D-ribulose 1-phosphate <=> 2,3-Diketo-5-methylthiopentyl-1-phosphate. S-Methyl-5-thio-D-ribulose 1-phosphate <=> 2,3-Diketo-5-methylthiopentyl-1-phosphate + H2O (R07392, EC 4.2.1.109). Catalysed by methylthioribulose-1-phosphate dehydratase: 119180002.
Step 8: 2,3-Diketo-5-methylthiopentyl-1-phosphate <=> 2-Hydroxy-3-keto-5-methylthiopentenyl-1-phosphate. Reaction R07393. No gene is listed for this step.
Step 9: 2-Hydroxy-3-keto-5-methylthiopentenyl-1-phosphate <=> 1,2-Dihydroxy-5-(methylthio)pent-1-en-3-one. Reaction R07394. No gene is listed for this step.
- Alternative to steps 8-9: 2,3-Diketo-5-methylthiopentyl-1-phosphate <=> 1,2-Dihydroxy-5-(methylthio)pent-1-en-3-one. 2,3-Diketo-5-methylthiopentyl-1-phosphate + H2O <=> 1,2-Dihydroxy-5-(methylthio)pent-1-en-3-one + Orthophosphate (R07395, EC 3.1.3.77). Catalysed by enolase-phosphatase E1: Enoph (119167713).
Step 10: 1,2-Dihydroxy-5-(methylthio)pent-1-en-3-one <=> 4-Methylthio-2-oxobutanoic acid. 1,2-Dihydroxy-5-(methylthio)pent-1-en-3-one + Oxygen <=> 4-Methylthio-2-oxobutanoic acid + Formate (R07364, EC 1.13.11.54). Catalysed by 1,2-dihydroxy-3-keto-5-methylthiopentene dioxygenase: 119170354, 119187533.
Step 11: 4-Methylthio-2-oxobutanoic acid <=> L-Methionine. 4-Methylthio-2-oxobutanoic acid + L-Glutamate <=> L-Methionine + 2-Oxoglutarate (R07396, EC 2.6.1.5). Catalysed by tyrosine aminotransferase: Tat (119176326).

## Leucine degradation, leucine => acetoacetate + acetyl-CoA (module M00036, complete in this genome)
Step 1: L-Leucine <=> 4-Methyl-2-oxopentanoate. L-Leucine + 2-Oxoglutarate <=> 4-Methyl-2-oxopentanoate + L-Glutamate (R01090, EC 2.6.1.42). Catalysed by branched-chain amino acid aminotransferase: Bcat (119170567).
Step 2: 4-Methyl-2-oxopentanoate + Enzyme N6-(lipoyl)lysine => [Dihydrolipoyllysine-residue (2-methylpropanoyl)transferase] S-(3-methylbutanoyl)dihydrolipoyllysine. 4-Methyl-2-oxopentanoate + Thiamin diphosphate <=> 3-Methyl-1-hydroxybutyl-ThPP + CO2 (R07601, EC 1.2.4.4). Catalysed by 2-oxoisovalerate dehydrogenase E1 component subunit alpha: 119166943, 119166945; 2-oxoisovalerate dehydrogenase E1 component subunit beta: BckdhB (119175003). Then: 3-Methyl-1-hydroxybutyl-ThPP + Enzyme N6-(lipoyl)lysine <=> [Dihydrolipoyllysine-residue (2-methylpropanoyl)transferase] S-(3-methylbutanoyl)dihydrolipoyllysine + Thiamin diphosphate (R07602, EC 1.2.4.4). Catalysed by 2-oxoisovalerate dehydrogenase E1 component subunit alpha: 119166943, 119166945; 2-oxoisovalerate dehydrogenase E1 component subunit beta: BckdhB.
Step 3: [Dihydrolipoyllysine-residue (2-methylpropanoyl)transferase] S-(3-methylbutanoyl)dihydrolipoyllysine <=> 3-Methylbutanoyl-CoA + Enzyme N6-(dihydrolipoyl)lysine. 3-Methylbutanoyl-CoA + Enzyme N6-(dihydrolipoyl)lysine <=> CoA + [Dihydrolipoyllysine-residue (2-methylpropanoyl)transferase] S-(3-methylbutanoyl)dihydrolipoyllysine (R04097, EC 2.3.1.168). Catalysed by 2-oxoisovalerate dehydrogenase E2 component (dihydrolipoyl transacylase): Dbct (119181321).
Step 4: Enzyme N6-(dihydrolipoyl)lysine <=> Enzyme N6-(lipoyl)lysine. Reaction R07618 (119173917), as in step 6 of module M00009.
Step 5: From the product of step 3: 3-Methylbutanoyl-CoA <=> 3-Methylcrotonyl-CoA. 3-Methylbutanoyl-CoA + FAD <=> 3-Methylcrotonyl-CoA + FADH2 (R04095, EC 1.3.8.4, 1.3.8.7). Catalysed by acyl-CoA dehydrogenase: Mcad; isovaleryl-CoA dehydrogenase: 119185292.
Step 6: 3-Methylcrotonyl-CoA <=> 3-Methylglutaconyl-CoA. ATP + 3-Methylcrotonyl-CoA + HCO3- <=> ADP + Orthophosphate + 3-Methylglutaconyl-CoA (R04138, EC 6.4.1.4). Catalysed by 3-methylcrotonyl-CoA carboxylase alpha subunit: Mccc1 (119187369); 3-methylcrotonyl-CoA carboxylase beta subunit: 119172248, Mccc2 (119172255).
Step 7: 3-Methylglutaconyl-CoA <=> (S)-3-Hydroxy-3-methylglutaryl-CoA. (S)-3-Hydroxy-3-methylglutaryl-CoA <=> 3-Methylglutaconyl-CoA + H2O (R02085, EC 4.2.1.18). Catalysed by methylglutaconyl-CoA hydratase: 119167601.
Step 8: (S)-3-Hydroxy-3-methylglutaryl-CoA <=> Acetoacetate. (S)-3-Hydroxy-3-methylglutaryl-CoA <=> Acetyl-CoA + Acetoacetate (R01360, EC 4.1.3.4). Catalysed by hydroxymethylglutaryl-CoA lyase: Hmgcl (119169103).

## Deoxyribonucleotide biosynthesis, ADP/GDP/CDP/UDP => dATP/dGTP/dCTP/dUTP (module M00053, complete in this genome)
Step 1: ADP <=> dADP. dADP + Thioredoxin disulfide + H2O <=> Thioredoxin + ADP (R02017, EC 1.17.4.1). Catalysed by ribonucleoside-diphosphate reductase subunit M1: RnrL (119178989); ribonucleoside-diphosphate reductase subunit M2: RnrS (119163338).
Step 2: dADP <=> dATP. ATP + dADP <=> ADP + dATP (R01137, EC 2.7.4.6). Catalysed by nucleoside-diphosphate kinase: nmdyn-D6 (119163657), 119170207, 119170325, nmdyn-D7 (119177806), 119179593, awd (119180225), 119187341.
Step 3: New starting compound: GDP <=> dGDP. dGDP + Thioredoxin disulfide + H2O <=> GDP + Thioredoxin (R02019, EC 1.17.4.1). Catalysed by ribonucleoside-diphosphate reductase subunit M1: RnrL; ribonucleoside-diphosphate reductase subunit M2: RnrS.
Step 4: dGDP <=> dGTP. ATP + dGDP <=> ADP + dGTP (R01857, EC 2.7.4.6). Catalysed by nucleoside-diphosphate kinase: nmdyn-D6, 119170207, 119170325, nmdyn-D7, 119179593, awd, 119187341.
Step 5: New starting compound: CDP <=> dCDP. dCDP + Thioredoxin disulfide + H2O <=> Thioredoxin + CDP (R02024, EC 1.17.4.1). Catalysed by ribonucleoside-diphosphate reductase subunit M1: RnrL; ribonucleoside-diphosphate reductase subunit M2: RnrS.
Step 6: dCDP <=> dCTP. ATP + dCDP <=> ADP + dCTP (R02326, EC 2.7.4.6). Catalysed by nucleoside-diphosphate kinase: nmdyn-D6, 119170207, 119170325, nmdyn-D7, 119179593, awd, 119187341.
Step 7: New starting compound: UDP <=> dUDP. dUDP + Thioredoxin disulfide + H2O <=> Thioredoxin + UDP (R02018, EC 1.17.4.1). Catalysed by ribonucleoside-diphosphate reductase subunit M1: RnrL; ribonucleoside-diphosphate reductase subunit M2: RnrS.
Step 8: dUDP <=> dUTP. ATP + dUDP <=> ADP + dUTP (R02331, EC 2.7.4.6). Catalysed by nucleoside-diphosphate kinase: nmdyn-D6, 119170207, 119170325, nmdyn-D7, 119179593, awd, 119187341.

## Heparan sulfate degradation (module M00078, complete in this genome)
Step 1: Heparan sulfate <=> (GlcA)2 (GlcN)1 (GlcNAc)1 (LIdoA)1 (S)4. Heparan sulfate + H2O <=> Heparan sulfate + G13034 (R07811, EC 3.2.1.166). Catalysed by heparanase: 119180320.
Step 2: (GlcA)2 (GlcN)1 (GlcNAc)1 (LIdoA)1 (S)4 <=> (GlcA)2 (GlcN)1 (GlcNAc)1 (LIdoA)1 (S)3. G13034 + H2O <=> G13035 + Sulfate (R07812, EC 3.1.6.13). Catalysed by iduronate 2-sulfatase: Ids (119169964).
Step 3: (GlcA)2 (GlcN)1 (GlcNAc)1 (LIdoA)1 (S)3 <=> (GlcA)2 (GlcN)1 (GlcNAc)1 (S)3. G13035 + H2O <=> G13036 + L-Iduronic acid (R07813, EC 3.2.1.76). Catalysed by L-iduronidase: Idua (119176668).
Step 4: (GlcA)2 (GlcN)1 (GlcNAc)1 (S)3 <=> (GlcA)2 (GlcN)1 (GlcNAc)1 (S)2. G13036 + H2O <=> G13037 + Sulfate (R07814, EC 3.10.1.1). Catalysed by N-sulfoglucosamine sulfohydrolase: 119180246, 119180396.
Step 5: (GlcA)2 (GlcN)1 (GlcNAc)1 (S)2 <=> (GlcA)2 (GlcNAc)2 (S)2. Acetyl-CoA + G13037 <=> CoA + G13038 (R07815, EC 2.3.1.78). Catalysed by heparan-alpha-glucosaminide N-acetyltransferase: Hgsnat (119160788).
Step 6: (GlcA)2 (GlcNAc)2 (S)2 <=> (GlcA)2 (GlcNAc)1 (S)2. G13038 + H2O <=> G13039 + N-Acetyl-D-glucosamine (R07816, EC 3.2.1.50). Catalysed by alpha-N-acetylglucosaminidase: Naglu (119180643).
Step 7: (GlcA)2 (GlcNAc)1 (S)2 <=> (GlcA)2 (GlcNAc)1 (S)1. Reaction R07817. No gene is listed for this step.
Step 8: (GlcA)2 (GlcNAc)1 (S)1 <=> (GlcA)1 (GlcNAc)1 (S)1. G13040 + H2O <=> G09660 + D-Glucuronate (R07818, EC 3.2.1.31). Catalysed by beta-glucuronidase: 119159459.
Step 9: (GlcA)1 (GlcNAc)1 (S)1 <=> (GlcA)1 (GlcNAc)1. G09660 + H2O <=> G02632 + Sulfate (R07819, EC 3.1.6.14). Catalysed by N-acetylglucosamine-6-sulfatase: 119174271.

## NAD biosynthesis, tryptophan => quinolinate => NAD (module M00912, complete in this genome)
Step 1: L-Tryptophan <=> L-Formylkynurenine. L-Tryptophan + Oxygen <=> L-Formylkynurenine (R00678, EC 1.13.11.11). Catalysed by tryptophan 2,3-dioxygenase: v (119178792).
Step 2: L-Formylkynurenine <=> L-Kynurenine. L-Formylkynurenine + H2O <=> Formate + L-Kynurenine (R01959, EC 3.5.1.9). Catalysed by arylformamidase: KFase (119170008).
Step 3: L-Kynurenine <=> 3-Hydroxy-L-kynurenine. L-Kynurenine + Oxygen + NADPH + H+ <=> 3-Hydroxy-L-kynurenine + NADP+ + H2O (R01960, EC 1.14.13.9). Catalysed by kynurenine 3-monooxygenase: cn (119164031).
Step 4: 3-Hydroxy-L-kynurenine <=> 3-Hydroxyanthranilate. 3-Hydroxy-L-kynurenine + H2O <=> 3-Hydroxyanthranilate + L-Alanine (R02668, EC 3.7.1.3). Catalysed by kynureninase: 119173967, 119175027.
Step 5: 3-Hydroxyanthranilate <=> 2-Amino-3-carboxymuconate semialdehyde. 3-Hydroxyanthranilate + Oxygen <=> 2-Amino-3-carboxymuconate semialdehyde (R02665, EC 1.13.11.6). Catalysed by 3-hydroxyanthranilate 3,4-dioxygenase: 119173150.
Step 6: 2-Amino-3-carboxymuconate semialdehyde <=> Quinolinate. Quinolinate + H2O <=> 2-Amino-3-carboxymuconate semialdehyde (R04293). Non-enzymatic.
Step 7: Quinolinate <=> Nicotinate D-ribonucleotide. Nicotinate D-ribonucleotide + Diphosphate + CO2 <=> Quinolinate + 5-Phospho-alpha-D-ribose 1-diphosphate (R03348, EC 2.4.2.19). Catalysed by nicotinate-nucleotide pyrophosphorylase (carboxylating): 119172037.
Step 8: Nicotinate D-ribonucleotide <=> Deamino-NAD+. ATP + Nicotinate D-ribonucleotide <=> Diphosphate + Deamino-NAD+ (R03005, EC 2.7.7.1, 2.7.7.18). Catalysed by nicotinamide mononucleotide adenylyltransferase: Nmnat (119163217).
Step 9: Deamino-NAD+ <=> NAD+. ATP + Deamino-NAD+ + L-Glutamine + H2O <=> AMP + Diphosphate + NAD+ + L-Glutamate (R00257, EC 6.3.5.1). Catalysed by NAD+ synthase (glutamine-hydrolysing): Nadsyn (119164410), 142794469.

## Ubiquinone biosynthesis, eukaryotes, 4-hydroxybenzoate + polyprenyl-PP => ubiquinone (module M00128, complete in this genome)
Step 1: 4-Hydroxybenzoate + all-trans-Polyprenyl diphosphate <=> 4-Hydroxy-3-polyprenylbenzoate. all-trans-Polyprenyl diphosphate + 4-Hydroxybenzoate <=> 4-Hydroxy-3-polyprenylbenzoate + Diphosphate (R05000, EC 2.5.1.39). Catalysed by 4-hydroxybenzoate polyprenyltransferase: Coq2 (119170162).
Step 2: 4-Hydroxy-3-polyprenylbenzoate <=> 3,4-Dihydroxy-5-polyprenylbenzoate. 4-Hydroxy-3-polyprenylbenzoate + 2 Reduced [2Fe-2S] ferredoxin + Oxygen + 2 H+ <=> 3,4-Dihydroxy-5-polyprenylbenzoate + 2 Oxidized [2Fe-2S] ferredoxin + H2O (R08770, EC 1.14.15.45). Catalysed by 4-hydroxy-3-polyprenylbenzoate 5-hydroxylase / 2-methoxy-6-polyprenylphenol 4-hydroxylase: Coq6 (119167407).
Step 3: 3,4-Dihydroxy-5-polyprenylbenzoate <=> 3-Methoxy-4-hydroxy-5-polyprenylbenzoate. 3,4-Dihydroxy-5-polyprenylbenzoate + S-Adenosyl-L-methionine <=> 3-Methoxy-4-hydroxy-5-polyprenylbenzoate + S-Adenosyl-L-homocysteine (R08771, EC 2.1.1.114). Catalysed by polyprenyldihydroxybenzoate methyltransferase / 3-demethylubiquinol 3-O-methyltransferase: 119174958.
Step 4: 3-Methoxy-4-hydroxy-5-polyprenylbenzoate <=> 2-Polyprenyl-6-methoxyphenol. 3-Methoxy-4-hydroxy-5-polyprenylbenzoate <=> 2-Polyprenyl-6-methoxyphenol + CO2 (R08772, EC 4.1.1.130). Catalysed by 4-hydroxy-3-methoxy-5-polyprenylbenzoate decarboxylase: Coq4 (119161261).
Step 5: 2-Polyprenyl-6-methoxyphenol <=> 2-Methoxy-6-all-trans-polyprenyl-1,4-benzoquinol. 2-Polyprenyl-6-methoxyphenol + 2 Reduced [2Fe-2S] ferredoxin + Oxygen + 2 H+ <=> 2-Methoxy-6-all-trans-polyprenyl-1,4-benzoquinol + 2 Oxidized [2Fe-2S] ferredoxin + H2O (R13426, EC 1.14.15.46). Catalysed by 4-hydroxy-3-polyprenylbenzoate 5-hydroxylase / 2-methoxy-6-polyprenylphenol 4-hydroxylase: Coq6.
Step 6: 2-Methoxy-6-all-trans-polyprenyl-1,4-benzoquinol <=> 5-Methoxy-2-methyl-3-(all-trans-polyprenyl)benzene-1,4-diol. S-Adenosyl-L-methionine + 2-Methoxy-6-all-trans-polyprenyl-1,4-benzoquinol <=> S-Adenosyl-L-homocysteine + 5-Methoxy-2-methyl-3-(all-trans-polyprenyl)benzene-1,4-diol (R09737, EC 2.1.1.201). Catalysed by 2-methoxy-6-polyprenyl-1,4-benzoquinol methylase: Coq5 (119173166).
Step 7: 5-Methoxy-2-methyl-3-(all-trans-polyprenyl)benzene-1,4-diol => 2-Polyprenyl-3-methyl-6-methoxy-1,4-benzoquinone. Reaction R13456. No gene is listed for this step.
Step 8: 2-Polyprenyl-3-methyl-6-methoxy-1,4-benzoquinone <=> 2-Polyprenyl-3-methyl-5-hydroxy-6-methoxy-1,4-benzoquinone. 2-Polyprenyl-3-methyl-6-methoxy-1,4-benzoquinone + NADH + Oxygen <=> 2-Polyprenyl-3-methyl-5-hydroxy-6-methoxy-1,4-benzoquinone + NAD+ + H2O (R13408, EC 1.14.13.253). Catalysed by 3-demethoxyubiquinone 3-hydroxylase (NADH): Coq7 (119163023).
Step 9: 2-Polyprenyl-3-methyl-5-hydroxy-6-methoxy-1,4-benzoquinone <=> Ubiquinone. 2-Polyprenyl-3-methyl-5-hydroxy-6-methoxy-1,4-benzoquinone + S-Adenosyl-L-methionine <=> Ubiquinone + S-Adenosyl-L-homocysteine (R08781, EC 2.1.1.64). Catalysed by polyprenyldihydroxybenzoate methyltransferase / 3-demethylubiquinol 3-O-methyltransferase: 119174958.

## Tryptophan metabolism, tryptophan => kynurenine => 2-aminomuconate (module M00038, complete in this genome)
Step 1: L-Tryptophan <=> L-Formylkynurenine. Reaction R00678 (v), as in step 1 of module M00912.
Step 2: L-Formylkynurenine <=> L-Kynurenine. Reaction R01959 (KFase), as in step 2 of module M00912.
Step 3: L-Kynurenine <=> 3-Hydroxy-L-kynurenine. Reaction R01960 (cn), as in step 3 of module M00912.
Step 4: 3-Hydroxy-L-kynurenine <=> 3-Hydroxyanthranilate. Reaction R02668 (119173967, 119175027), as in step 4 of module M00912.
Step 5: 3-Hydroxyanthranilate <=> 2-Amino-3-carboxymuconate semialdehyde. Reaction R02665 (119173150), as in step 5 of module M00912.
Step 6: 2-Amino-3-carboxymuconate semialdehyde <=> 2-Aminomuconate semialdehyde. 2-Amino-3-carboxymuconate semialdehyde <=> 2-Aminomuconate semialdehyde + CO2 (R04323, EC 4.1.1.45). Catalysed by aminocarboxymuconate-semialdehyde decarboxylase: 119178232.
Step 7: 2-Aminomuconate semialdehyde <=> 2-Aminomuconate. 2-Aminomuconate semialdehyde + NAD+ + H2O <=> 2-Aminomuconate + H+ + NADH (R03889, EC 1.2.1.32). Catalysed by aminomuconate-semialdehyde dehydrogenase: 119170418.

## C5 isoprenoid biosynthesis, mevalonate pathway (module M00095, complete in this genome)
Step 1: Acetyl-CoA <=> Acetoacetyl-CoA. Reaction R00238 (Acat1, 119180746, yip2), as in step 28 of module M00087.
Step 2: Acetoacetyl-CoA + Acetyl-CoA <=> (S)-3-Hydroxy-3-methylglutaryl-CoA. (S)-3-Hydroxy-3-methylglutaryl-CoA + CoA <=> Acetyl-CoA + H2O + Acetoacetyl-CoA (R01978, EC 2.3.3.10). Catalysed by hydroxymethylglutaryl-CoA synthase: Hmgs (119180554).
Step 3: (S)-3-Hydroxy-3-methylglutaryl-CoA <=> (R)-Mevalonate. (R)-Mevalonate + CoA + 2 NADP+ <=> (S)-3-Hydroxy-3-methylglutaryl-CoA + 2 NADPH + 2 H+ (R02082, EC 1.1.1.34). Catalysed by hydroxymethylglutaryl-CoA reductase (NADPH): Hmgcr (119182155).
Step 4: (R)-Mevalonate <=> (R)-5-Phosphomevalonate. ATP + (R)-Mevalonate <=> ADP + (R)-5-Phosphomevalonate (R02245, EC 2.7.1.36). Catalysed by mevalonate kinase: 119169815.
Step 5: (R)-5-Phosphomevalonate <=> (R)-5-Diphosphomevalonate. ATP + (R)-5-Phosphomevalonate <=> ADP + (R)-5-Diphosphomevalonate (R03245, EC 2.7.4.2). Catalysed by phosphomevalonate kinase: Pmvk (119165858).
Step 6: (R)-5-Diphosphomevalonate <=> Isopentenyl diphosphate. ATP + (R)-5-Diphosphomevalonate <=> ADP + Orthophosphate + Isopentenyl diphosphate + CO2 (R01121, EC 4.1.1.33). Catalysed by diphosphomevalonate decarboxylase: Mvd (119177261).
Step 7: Isopentenyl diphosphate <=> Dimethylallyl diphosphate (R01123, EC 5.3.3.2). Catalysed by isopentenyl-diphosphate Delta-isomerase: Idi (119159577).

## Tetrahydrobiopterin biosynthesis, GTP => BH4 (module M00842, complete in this genome)
Step 1: GTP <=> Formamidopyrimidine nucleoside triphosphate. GTP + H2O <=> Formamidopyrimidine nucleoside triphosphate (R00428, EC 3.5.4.16). Catalysed by GTP cyclohydrolase IA: Pu (119164032).
Step 2: Formamidopyrimidine nucleoside triphosphate <=> 2,5-Diaminopyrimidine nucleoside triphosphate. Formamidopyrimidine nucleoside triphosphate + H2O <=> 2,5-Diaminopyrimidine nucleoside triphosphate + Formate (R05046, EC 3.5.4.16). Catalysed by GTP cyclohydrolase IA: Pu.
Step 3: 2,5-Diaminopyrimidine nucleoside triphosphate <=> 2,5-Diamino-6-(5'-triphosphoryl-3',4'-trihydroxy-2'-oxopentyl)-amino-4-oxopyrimidine (R05048, EC 3.5.4.16). Catalysed by GTP cyclohydrolase IA: Pu.
Step 4: 2,5-Diamino-6-(5'-triphosphoryl-3',4'-trihydroxy-2'-oxopentyl)-amino-4-oxopyrimidine <=> 7,8-Dihydroneopterin 3'-triphosphate. 7,8-Dihydroneopterin 3'-triphosphate + H2O <=> 2,5-Diamino-6-(5'-triphosphoryl-3',4'-trihydroxy-2'-oxopentyl)-amino-4-oxopyrimidine (R04639, EC 3.5.4.16). Catalysed by GTP cyclohydrolase IA: Pu.
Step 5: 7,8-Dihydroneopterin 3'-triphosphate <=> 6-Pyruvoyltetrahydropterin. 7,8-Dihydroneopterin 3'-triphosphate <=> 6-Pyruvoyltetrahydropterin + Triphosphate (R04286, EC 4.2.3.12). Catalysed by 6-pyruvoyltetrahydropterin/6-carboxytetrahydropterin synthase: 119159475, pr (119186008).
Step 6: 6-Pyruvoyltetrahydropterin <=> Tetrahydrobiopterin. Tetrahydrobiopterin + 2 NADP+ <=> 6-Pyruvoyltetrahydropterin + 2 NADPH + 2 H+ (R08208, EC 1.1.1.153). Catalysed by sepiapterin reductase: 119159606.

## Pyrimidine deoxyribonucleotide biosynthesis, UDP => dTTP (module M00938, complete in this genome)
Step 1: UDP <=> dUDP. Reaction R02018 (RnrL, RnrS), as in step 7 of module M00053.
Step 2: dUDP <=> dUTP. Reaction R02331 (nmdyn-D6, 119170207, 119170325, nmdyn-D7, 119179593, awd, 119187341), as in step 8 of module M00053.
Step 3: dUTP <=> dUMP. dUTP + H2O <=> dUMP + Diphosphate (R02100, EC 3.6.1.23). Catalysed by dUTP diphosphatase: dUTPase (119172070).
Step 4: dUMP <=> dTMP. dUMP + 5,10-Methylenetetrahydrofolate <=> Dihydrofolate + dTMP (R02101, EC 2.1.1.45). Catalysed by thymidylate synthase: Ts (119174459).
Step 5: dTMP <=> dTDP. ATP + dTMP <=> ADP + dTDP (R02094, EC 2.7.4.9). Catalysed by dTMP kinase: 119172051.
Step 6: dTDP <=> dTTP. ATP + dTDP <=> ADP + dTTP (R02093, EC 2.7.4.6). Catalysed by nucleoside-diphosphate kinase: nmdyn-D6, 119170207, 119170325, nmdyn-D7, 119179593, awd, 119187341.

## Guanine ribonucleotide biosynthesis, IMP => GDP,GTP (module M00050, complete in this genome)
Step 1: IMP <=> Xanthosine 5'-phosphate. IMP + NAD+ + H2O <=> Xanthosine 5'-phosphate + NADH + H+ (R01130, EC 1.1.1.205). Catalysed by IMP dehydrogenase: 119174725.
Step 2: Xanthosine 5'-phosphate <=> GMP. ATP + Xanthosine 5'-phosphate + Ammonia <=> AMP + Diphosphate + GMP (R01230, EC 6.3.5.2). Catalysed by GMP synthase (glutamine-hydrolysing): bur (119172028). Alternatively: ATP + Xanthosine 5'-phosphate + L-Glutamine + H2O <=> AMP + Diphosphate + GMP + L-Glutamate (R01231, EC 6.3.5.2). Catalysed by GMP synthase (glutamine-hydrolysing): bur.
Step 3: GMP <=> GDP. ATP + GMP <=> ADP + GDP (R00332, EC 2.7.4.8). Catalysed by guanylate kinase: 119175683.
Step 4: GDP <=> GTP. ATP + GDP <=> ADP + GTP (R00330, EC 2.7.4.6). Catalysed by nucleoside-diphosphate kinase: nmdyn-D6, 119170207, 119170325, nmdyn-D7, 119179593, awd, 119187341.

## Pyrimidine ribonucleotide biosynthesis, UMP => UDP/UTP,CDP/CTP (module M00052, complete in this genome)
Step 1: UMP <=> UDP. ATP + UMP <=> ADP + UDP (R00158, EC 2.7.4.14). Catalysed by UMP-CMP kinase: Cmpk (119181294).
Step 2: UDP <=> UTP. ATP + UDP <=> ADP + UTP (R00156, EC 2.7.4.6). Catalysed by nucleoside-diphosphate kinase: nmdyn-D6, 119170207, 119170325, nmdyn-D7, 119179593, awd, 119187341.
Step 3: UTP <=> CTP. ATP + UTP + Ammonia <=> ADP + Orthophosphate + CTP (R00571, EC 6.3.4.2). Catalysed by CTP synthase: Ctps (119174670). Alternatively: ATP + UTP + L-Glutamine + H2O <=> ADP + Orthophosphate + CTP + L-Glutamate (R00573, EC 6.3.4.2). Catalysed by CTP synthase: Ctps.
